One subsystem of model_aferrooxidans_v4_clone (jcapels/boimmg), a genome-scale metabolic model of an organism or community that the file does not name: 21 reactions and 7 genes.

reaction | equation | compartment | EC | gene rule | PMID
Tetradecanoyl-CoA + Acetyl-CoA <=> CoA + 3-Oxopalmitoyl-CoA | Tetradecanoyl-CoA + Acetyl-CoA <-> 3-Oxopalmitoyl-CoA + CoA | inside | 2.3.1.155, 2.3.1.16 | AFER_RS00420 or AFER_RS01350 | -
(S)-3-Hydroxyhexadecanoyl-CoA + NAD+ <=> 3-Oxopalmitoyl-CoA + NADH + H+ | (S)-3-Hydroxyhexadecanoyl-CoA + NAD+ <-> H+ + 3-Oxopalmitoyl-CoA + NADH | inside | 1.1.1.211, 1.1.1.35 | AFER_RS03680 | -
Octanoyl-CoA + Acetyl-CoA <=> CoA + 3-Oxodecanoyl-CoA | Octanoyl-CoA + Acetyl-CoA <-> 3-Oxodecanoyl-CoA + CoA | inside | 2.3.1.16 | AFER_RS00420 or AFER_RS01350 | -
(S)-Hydroxydecanoyl-CoA + NAD+ <=> 3-Oxodecanoyl-CoA + NADH + H+ | (S)-Hydroxydecanoyl-CoA + NAD+ <-> H+ + NADH + 3-Oxodecanoyl-CoA | inside | 1.1.1.211, 1.1.1.35 | AFER_RS03680 | -
(3S)-3-Hydroxyacyl-CoA + NAD+ <=> 3-Oxoacyl-CoA + NADH + H+ | (3S)-3-Hydroxyacyl-CoA + NAD+ <-> H+ + NADH + 3-Oxoacyl-CoA | inside | 1.1.1.211, 1.1.1.35 | AFER_RS03680 | -
Acyl-CoA + Acetyl-CoA <=> CoA + 3-Oxoacyl-CoA | Acyl-CoA + Acetyl-CoA <-> 3-Oxoacyl-CoA + CoA | inside | 2.3.1.16 | AFER_RS00420 or AFER_RS01350 | -
(S)-3-Hydroxyoctanoyl-CoA <=> trans-Oct-2-enoyl-CoA + H2O | (S)-3-Hydroxyoctanoyl-CoA <-> H2O + trans-Oct-2-enoyl-CoA | inside | 4.2.1.17, 4.2.1.74 | AFER_RS02855 or AFER_RS07075 or AFER_RS04330 | -
(3S)-3-Hydroxyacyl-CoA <=> trans-2,3-Dehydroacyl-CoA + H2O | (3S)-3-Hydroxyacyl-CoA <-> H2O + trans-2,3-Dehydroacyl-CoA | inside | 4.2.1.17, 4.2.1.74 | AFER_RS04330 or AFER_RS02855 or AFER_RS07075 | -
(S)-3-Hydroxyhexadecanoyl-CoA <=> trans-Hexadec-2-enoyl-CoA + H2O | (S)-3-Hydroxyhexadecanoyl-CoA <-> H2O + trans-Hexadec-2-enoyl-CoA | inside | 4.2.1.17, 4.2.1.74 | AFER_RS04330 or AFER_RS02855 or AFER_RS07075 | -
Lauroyl-CoA + Acetyl-CoA <=> CoA + 3-Oxotetradecanoyl-CoA | Acetyl-CoA + Lauroyl-CoA <-> 3-Oxotetradecanoyl-CoA + CoA | inside | 2.3.1.16 | AFER_RS01350 or AFER_RS00420 | -
(S)-3-Hydroxytetradecanoyl-CoA + NAD+ <=> 3-Oxotetradecanoyl-CoA + NADH | NAD+ + (S)-3-Hydroxytetradecanoyl-CoA <-> NADH + 3-Oxotetradecanoyl-CoA | inside | 1.1.1.211, 1.1.1.35 | AFER_RS03680 | -
(S)-3-Hydroxyoctanoyl-CoA + NAD+ <=> 3-Oxooctanoyl-CoA + NADH + H+ | NAD+ + (S)-3-Hydroxyoctanoyl-CoA <-> H+ + NADH + 3-Oxooctanoyl-CoA | inside | 1.1.1.211, 1.1.1.35 | AFER_RS03680 | -
Hexanoyl-CoA + Acetyl-CoA <=> CoA + 3-Oxooctanoyl-CoA | Hexanoyl-CoA + Acetyl-CoA <-> 3-Oxooctanoyl-CoA + CoA | inside | 2.3.1.16 | AFER_RS01350 or AFER_RS00420 | -
Acetyl-CoA + Butanoyl-CoA <=> CoA + 3-Oxohexanoyl-CoA | Butanoyl-CoA + Acetyl-CoA <-> 3-Oxohexanoyl-CoA + CoA | inside | 2.3.1.16, 2.3.1.9 | AFER_RS00545 or AFER_RS00420 or AFER_RS01350 | -
(S)-Hydroxyhexanoyl-CoA + NAD+ <=> 3-Oxohexanoyl-CoA + NADH + H+ | (S)-Hydroxyhexanoyl-CoA + NAD+ <-> 3-Oxohexanoyl-CoA + H+ + NADH | inside | 1.1.1.211, 1.1.1.35 | AFER_RS03680 | -
(S)-Hydroxydecanoyl-CoA <=> trans-Dec-2-enoyl-CoA + H2O | (S)-Hydroxydecanoyl-CoA <-> H2O + trans-Dec-2-enoyl-CoA | inside | 4.2.1.17, 4.2.1.74 | AFER_RS04330 or AFER_RS02855 or AFER_RS07075 | -
(S)-3-Hydroxytetradecanoyl-CoA <=> trans-Tetradec-2-enoyl-CoA + H2O | (S)-3-Hydroxytetradecanoyl-CoA <-> H2O + trans-Tetradec-2-enoyl-CoA | inside | 4.2.1.17, 4.2.1.74 | AFER_RS04330 or AFER_RS07075 or AFER_RS02855 | -
(S)-3-Hydroxydodecanoyl-CoA + NAD+ <=> 3-Oxododecanoyl-CoA + NADH + H+ | NAD+ + (S)-3-Hydroxydodecanoyl-CoA <-> H+ + NADH + 3-Oxododecanoyl-CoA | inside | 1.1.1.211, 1.1.1.35 | AFER_RS03680 | -
Decanoyl-CoA + Acetyl-CoA <=> CoA + 3-Oxododecanoyl-CoA | Decanoyl-CoA + Acetyl-CoA <-> CoA + 3-Oxododecanoyl-CoA | inside | 2.3.1.16 | AFER_RS01350 or AFER_RS00420 | -
(S)-Hydroxyhexanoyl-CoA <=> trans-Hex-2-enoyl-CoA + H2O | (S)-Hydroxyhexanoyl-CoA <-> H2O + trans-Hex-2-enoyl-CoA | inside | 4.2.1.17, 4.2.1.74 | AFER_RS07075 or AFER_RS02855 or AFER_RS04330 | -
(S)-3-Hydroxydodecanoyl-CoA <=> 2-trans-Dodecenoyl-CoA + H2O | (S)-3-Hydroxydodecanoyl-CoA <-> H2O + 2-trans-Dodecenoyl-CoA | inside | 4.2.1.17, 4.2.1.74 | AFER_RS04330 or AFER_RS07075 or AFER_RS02855 | -

Genes: AFER_RS00420, AFER_RS01350, AFER_RS03680, AFER_RS02855, AFER_RS07075, AFER_RS04330, AFER_RS00545

Subsystem: Fatty acid elongation